# Biosynthesis of cofactors - Bacteroides sp. CACC 737
KEGG pathway bace01240
Organism: Bacteroides sp. CACC 737 (Prokaryotes > Bacteria > Bacteroidota > Bacteroides)
The steps and any description are KEGG's general ones. This genome's genes are matched to them by orthology.
Only part of this genome's gene assignments is listed here.
Class: Pathway map

## Cobalamin biosynthesis, cobyrinate a,c-diamide => cobalamin (module M00122, complete in this genome)
1. Cob(II)yrinate a,c diamide => Adenosyl cobyrinate a,c diamide. Reaction R12184.
2. Adenosyl cobyrinate a,c diamide => Adenosyl cobyrinate hexaamide. Reaction R05225.
3. Adenosyl cobyrinate hexaamide => Adenosyl cobinamide. ATP + Adenosyl cobyrinate hexaamide + (R)-1-Aminopropan-2-ol <=> ADP + Orthophosphate + Adenosyl cobinamide (R07302, EC 6.3.1.10). Catalysed by adenosylcobinamide-phosphate synthase: cobD (H1A11_06075).
4. Adenosyl cobinamide => Adenosyl cobinamide phosphate. Adenosyl cobinamide + ATP <=> Adenosyl cobinamide phosphate + ADP (R05221, EC 2.7.1.156). Catalysed by adenosylcobinamide kinase / adenosylcobinamide-phosphate guanylyltransferase: cobU (H1A11_06105). Alternatively: Adenosyl cobinamide + GTP <=> Adenosyl cobinamide phosphate + GDP (R06558, EC 2.7.1.156). Catalysed by adenosylcobinamide kinase / adenosylcobinamide-phosphate guanylyltransferase: cobU.
- Alternative to steps 3-4: Adenosyl cobyrinate hexaamide => Adenosyl cobinamide phosphate. Adenosyl cobyrinate hexaamide + D-1-Aminopropan-2-ol O-phosphate + ATP <=> Adenosyl cobinamide phosphate + ADP + Orthophosphate (R06529, EC 6.3.1.10). Catalysed by adenosylcobinamide-phosphate synthase: cobD.
5. Adenosyl cobinamide phosphate => Adenosine-GDP-cobinamide. Adenosyl cobinamide phosphate + GTP <=> Adenosine-GDP-cobinamide + Diphosphate (R05222, EC 2.7.7.62). Catalysed by adenosylcobinamide kinase / adenosylcobinamide-phosphate guanylyltransferase: cobU.
6. New starting compound: Dimethylbenzimidazole => N1-(5-Phospho-alpha-D-ribosyl)-5,6-dimethylbenzimidazole. Nicotinate D-ribonucleotide + Dimethylbenzimidazole <=> Nicotinate + N1-(5-Phospho-alpha-D-ribosyl)-5,6-dimethylbenzimidazole + H+ (R04148, EC 2.4.2.21). Catalysed by nicotinate-nucleotide--dimethylbenzimidazole phosphoribosyltransferase: cobT (H1A11_06100).
7. N1-(5-Phospho-alpha-D-ribosyl)-5,6-dimethylbenzimidazole => alpha-Ribazole. N1-(5-Phospho-alpha-D-ribosyl)-5,6-dimethylbenzimidazole + H2O <=> alpha-Ribazole + Orthophosphate (R04594, EC 3.1.3.73). Catalysed by alpha-ribazole phosphatase: cobC (H1A11_06090).
8. Adenosine-GDP-cobinamide + alpha-Ribazole => Cobamide coenzyme. Cobamide coenzyme + GMP <=> Adenosine-GDP-cobinamide + alpha-Ribazole (R05223, EC 2.7.8.26). Catalysed by adenosylcobinamide-GDP ribazoletransferase: cobS (H1A11_06095).

## Lipoic acid biosynthesis, plants and bacteria, octanoyl-ACP => dihydrolipoyl-E2/H (module M00881, complete in this genome)
1. Octanoyl-[acp] => [Lipoyl-carrier protein E2]-N6-octanoyl-L-lysine. Octanoyl-[acp] + Lipoyl-carrier protein E2 <=> [Lipoyl-carrier protein E2]-N6-octanoyl-L-lysine + Acyl-carrier protein (R12427, EC 2.3.1.181). Catalysed by lipoyl(octanoyl) transferase: lipB (H1A11_04555).
2. [Lipoyl-carrier protein E2]-N6-octanoyl-L-lysine => Enzyme N6-(dihydrolipoyl)lysine. [Lipoyl-carrier protein E2]-N6-octanoyl-L-lysine + [Fe-S] cluster scaffold protein carrying a [4Fe-4S]2+ cluster + 2 S-Adenosyl-L-methionine + 2 Reduced [2Fe-2S] ferredoxin + 8 H+ <=> Enzyme N6-(dihydrolipoyl)lysine + [Fe-S] cluster scaffold protein + 2 Hydrogen sulfide + 4 Fe2+ + 2 L-Methionine + 2 5'-Deoxyadenosine + 2 Oxidized [2Fe-2S] ferredoxin (R12423, EC 2.8.1.8). Catalysed by lipoyl synthase: lipA (H1A11_00945).
3. From the substrate of step 1: Octanoyl-[acp] => [Glycine cleavage system H]-N6-octanoyl-L-lysine. Octanoyl-[acp] + Glycine cleavage system H <=> [Glycine cleavage system H]-N6-octanoyl-L-lysine + Acyl-carrier protein (R12428, EC 2.3.1.181). Catalysed by lipoyl(octanoyl) transferase: lipB.
4. [Glycine cleavage system H]-N6-octanoyl-L-lysine => Dihydrolipoylprotein. [Glycine cleavage system H]-N6-octanoyl-L-lysine + [Fe-S] cluster scaffold protein carrying a [4Fe-4S]2+ cluster + 2 S-Adenosyl-L-methionine + 2 Reduced [2Fe-2S] ferredoxin + 8 H+ <=> Dihydrolipoylprotein + [Fe-S] cluster scaffold protein + 2 Hydrogen sulfide + 4 Fe2+ + 2 L-Methionine + 2 5'-Deoxyadenosine + 2 Oxidized [2Fe-2S] ferredoxin (R12424, EC 2.8.1.8). Catalysed by lipoyl synthase: lipA.

## Pantothenate biosynthesis, valine/L-aspartate => pantothenate (module M00119, complete in this genome)
1. L-Valine <=> 3-Methyl-2-oxobutanoic acid. L-Valine + 2-Oxoglutarate <=> 3-Methyl-2-oxobutanoic acid + L-Glutamate (R01214, EC 2.6.1.42). Catalysed by branched-chain amino acid aminotransferase: H1A11_12590.
2. 3-Methyl-2-oxobutanoic acid => 2-Dehydropantoate. 5,10-Methylenetetrahydrofolate + 3-Methyl-2-oxobutanoic acid + H2O <=> Tetrahydrofolate + 2-Dehydropantoate (R01226, EC 2.1.2.11). Catalysed by 3-methyl-2-oxobutanoate hydroxymethyltransferase: panB (H1A11_07590).
3. 2-Dehydropantoate => (R)-Pantoate. Reaction R02472.
4. New starting compound: L-Aspartate => beta-Alanine. L-Aspartate <=> beta-Alanine + CO2 (R00489, EC 4.1.1.11). Catalysed by aspartate 1-decarboxylase: H1A11_01470.
5. (R)-Pantoate + beta-Alanine => Pantothenate. Reaction R02473.

## Biotin biosynthesis, pimeloyl-ACP/CoA => biotin (module M00123, complete in this genome)
1. Pimeloyl-[acyl-carrier protein] => 8-Amino-7-oxononanoate. Reaction R10124.
2. New starting compound: Pimeloyl-CoA => 8-Amino-7-oxononanoate. Reaction R03210.
3. 8-Amino-7-oxononanoate => 7,8-Diaminononanoate. S-Adenosyl-L-methionine + 8-Amino-7-oxononanoate <=> S-Adenosyl-4-methylthio-2-oxobutanoate + 7,8-Diaminononanoate (R03231, EC 2.6.1.62). Catalysed by adenosylmethionine---8-amino-7-oxononanoate aminotransferase: bioA (H1A11_08290).
4. 7,8-Diaminononanoate => Dethiobiotin. ATP + 7,8-Diaminononanoate + CO2 <=> ADP + Orthophosphate + Dethiobiotin (R03182, EC 6.3.3.3). Catalysed by dethiobiotin synthetase: bioD (H1A11_08310).
5. Dethiobiotin => Biotin. Dethiobiotin + Sulfur donor + 2 S-Adenosyl-L-methionine + 2 e- + 2 H+ <=> Biotin + 2 L-Methionine + 2 5'-Deoxyadenosine (R01078, EC 2.8.1.6). Catalysed by biotin synthase: hydE (H1A11_05635).

## NAD biosynthesis, aspartate => quinolinate => NAD (module M00115, partly present)
1. L-Aspartate => Iminoaspartate. L-Aspartate + Oxygen <=> Iminoaspartate + Hydrogen peroxide (R00481, EC 1.4.3.16). Catalysed by L-aspartate oxidase: nadB (H1A11_15705).
2. Iminoaspartate => Quinolinate. Quinolinate + 2 H2O + Orthophosphate <=> Iminoaspartate + Glycerone phosphate (R04292, EC 2.5.1.72). Catalysed by quinolinate synthase: nadA (H1A11_15770).
3. Quinolinate => Nicotinate D-ribonucleotide. Nicotinate D-ribonucleotide + Diphosphate + CO2 <=> Quinolinate + 5-Phospho-alpha-D-ribose 1-diphosphate (R03348, EC 2.4.2.19). Catalysed by nicotinate-nucleotide pyrophosphorylase (carboxylating): nadC (H1A11_08910).
4. Nicotinate D-ribonucleotide => Deamino-NAD+. ATP + Nicotinate D-ribonucleotide <=> Diphosphate + Deamino-NAD+ (R03005, EC 2.7.7.18). Catalysed by nicotinate-nucleotide adenylyltransferase: H1A11_11350.
5. Deamino-NAD+ => NAD+. Reaction R00189 or R00257.

## Thiamine biosynthesis, archaea, AIR (+ NAD+) => TMP/TPP (module M00896, partly present)
1. Glycine + NAD+ => ADP-5-ethyl-4-methylthiazole-2-carboxylate. Reaction R12026.
2. ADP-5-ethyl-4-methylthiazole-2-carboxylate => 2-(2-Carboxy-4-methylthiazol-5-yl)ethyl phosphate. Reaction R10711.
3. New starting compound: Aminoimidazole ribotide => 4-Amino-2-methyl-5-(phosphooxymethyl)pyrimidine. Aminoimidazole ribotide + S-Adenosyl-L-methionine <=> 4-Amino-2-methyl-5-(phosphooxymethyl)pyrimidine + 5'-Deoxyadenosine + L-Methionine + Formate + CO (R03472, EC 4.1.99.17). Catalysed by phosphomethylpyrimidine synthase: thiC (H1A11_06585).
4. 4-Amino-2-methyl-5-(phosphooxymethyl)pyrimidine => 4-Amino-5-hydroxymethyl-2-methylpyrimidine diphosphate. ATP + 4-Amino-2-methyl-5-(phosphooxymethyl)pyrimidine <=> ADP + 4-Amino-5-hydroxymethyl-2-methylpyrimidine diphosphate (R04509, EC 2.7.4.7). Catalysed by hydroxymethylpyrimidine/phosphomethylpyrimidine kinase: thiD (H1A11_06565).
5. 4-Amino-5-hydroxymethyl-2-methylpyrimidine diphosphate + 2-(2-Carboxy-4-methylthiazol-5-yl)ethyl phosphate => Thiamin monophosphate. Reaction R10712.
6. Thiamin monophosphate => Thiamin diphosphate. ATP + Thiamin monophosphate <=> ADP + Thiamin diphosphate (R00617, EC 2.7.4.16). Catalysed by thiamine-monophosphate kinase: thiL (H1A11_01700).

## Further reactions
- Cobalt-precorrin 5B => Cobalt-precorrin 6. Cobalt-precorrin 5B + S-Adenosyl-L-methionine <=> Cobalt-precorrin 6 + S-Adenosyl-L-homocysteine (R07773, EC 2.1.1.195). Catalysed by cobalt-precorrin-5B (C1)-methyltransferase: cbiD (H1A11_05930).
- Cobalt-dihydro-precorrin 6 => Cobalt-precorrin 7. Cobalt-dihydro-precorrin 6 + S-Adenosyl-L-methionine <=> Cobalt-precorrin 7 + S-Adenosyl-L-homocysteine + CO2 (R07774, EC 2.1.1.196). Catalysed by precorrin-6B C5,15-methyltransferase / cobalt-precorrin-6B C5,C15-methyltransferase: cbiE (H1A11_05940).
- Cobalt-precorrin 7 => Cobalt-precorrin 8. Cobalt-precorrin 7 + S-Adenosyl-L-methionine <=> Cobalt-precorrin 8 + S-Adenosyl-L-homocysteine (R07775, EC 2.1.1.289). Catalysed by precorrin-6B C5,15-methyltransferase / cobalt-precorrin-6B C5,C15-methyltransferase: cbiE.
- Precorrin 6Y => Precorrin 8X. 2 S-Adenosyl-L-methionine + Precorrin 6Y <=> 2 S-Adenosyl-L-homocysteine + Precorrin 8X + CO2 (R05149, EC 2.1.1.132). Catalysed by precorrin-6B C5,15-methyltransferase / cobalt-precorrin-6B C5,C15-methyltransferase: cbiE.
- Malonyl-[acyl-carrier protein] => Malonyl-[acp] methyl ester. S-Adenosyl-L-methionine + Malonyl-[acyl-carrier protein] <=> S-Adenosyl-L-homocysteine + Malonyl-[acp] methyl ester (R09543, EC 2.1.1.197). Catalysed by malonyl-CoA O-methyltransferase: bioC (H1A11_08305).
- Malonyl-[acp] methyl ester => 3-Ketoglutaryl-[acp] methyl ester. Malonyl-[acp] methyl ester + Malonyl-[acyl-carrier protein] <=> 3-Ketoglutaryl-[acp] methyl ester + CO2 + Acyl-carrier protein (R10115, EC 2.3.1.179). Catalysed by 3-oxoacyl-[acyl-carrier-protein] synthase II: fabF (H1A11_16470).
- Glutaryl-[acp] methyl ester => 3-Ketopimeloyl-[acp] methyl ester. Glutaryl-[acp] methyl ester + Malonyl-[acyl-carrier protein] <=> 3-Ketopimeloyl-[acp] methyl ester + CO2 + Acyl-carrier protein (R10119, EC 2.3.1.179). Catalysed by 3-oxoacyl-[acyl-carrier-protein] synthase II: fabF.
- 2,5-Diamino-6-(5-phospho-D-ribosylamino)pyrimidin-4(3H)-one => 5-Amino-6-(5'-phosphoribosylamino)uracil. 2,5-Diamino-6-(5-phospho-D-ribosylamino)pyrimidin-4(3H)-one + H2O <=> 5-Amino-6-(5'-phosphoribosylamino)uracil + Ammonia (R03459, EC 3.5.4.26). Catalysed by diaminohydroxyphosphoribosylaminopyrimidine deaminase / 5-amino-6-(5-phosphoribosylamino)uracil reductase: ribD (H1A11_13570).
- 5-Amino-6-(5'-phosphoribosylamino)uracil => 5-Amino-6-(5'-phospho-D-ribitylamino)uracil. 5-Amino-6-(5'-phospho-D-ribitylamino)uracil + NADP+ <=> 5-Amino-6-(5'-phosphoribosylamino)uracil + NADPH + H+ (R03458, EC 1.1.1.193). Catalysed by diaminohydroxyphosphoribosylaminopyrimidine deaminase / 5-amino-6-(5-phosphoribosylamino)uracil reductase: ribD.
- D-Ribulose 5-phosphate => L-3,4-Dihydroxybutan-2-one 4-phosphate. D-Ribulose 5-phosphate <=> L-3,4-Dihydroxybutan-2-one 4-phosphate + Formate (R07281, EC 4.1.99.12). Catalysed by 3,4-dihydroxy 2-butanone 4-phosphate synthase: ribB (H1A11_13970).
- L-Tyrosine => Iminoglycine. L-Tyrosine + S-Adenosyl-L-methionine + Reduced acceptor <=> Iminoglycine + 4-Cresol + 5'-Deoxyadenosine + L-Methionine + Acceptor (R10246, EC 4.1.99.19). Catalysed by 2-iminoacetate synthase: hydG (H1A11_05640), thiH (H1A11_06580).
- Demethylmenaquinol => Menaquinol. Demethylmenaquinol + S-Adenosyl-L-methionine <=> Menaquinol + S-Adenosyl-L-homocysteine (R09736, EC 2.1.1.163). Catalysed by demethylmenaquinone methyltransferase / 2-methoxy-6-polyprenyl-1,4-benzoquinol methylase: ubiE (H1A11_01240).
- 2-Methoxy-6-all-trans-polyprenyl-1,4-benzoquinol => 5-Methoxy-2-methyl-3-(all-trans-polyprenyl)benzene-1,4-diol. S-Adenosyl-L-methionine + 2-Methoxy-6-all-trans-polyprenyl-1,4-benzoquinol <=> S-Adenosyl-L-homocysteine + 5-Methoxy-2-methyl-3-(all-trans-polyprenyl)benzene-1,4-diol (R09737, EC 2.1.1.201). Catalysed by demethylmenaquinone methyltransferase / 2-methoxy-6-polyprenyl-1,4-benzoquinol methylase: ubiE.
- 7,8-Dihydroneopterin => 6-(Hydroxymethyl)-7,8-dihydropterin. 7,8-Dihydroneopterin <=> Glycolaldehyde + 6-(Hydroxymethyl)-7,8-dihydropterin (R03504, EC 4.1.2.25). Catalysed by 7,8-dihydroneopterin aldolase/epimerase/oxygenase: folB (H1A11_12000).
- 6-(Hydroxymethyl)-7,8-dihydropterin => Dihydropteroate. 6-(Hydroxymethyl)-7,8-dihydropterin + 4-Aminobenzoate <=> Dihydropteroate + H2O (R03066, EC 2.5.1.15). Catalysed by dihydropteroate synthase: folP (H1A11_13745).
- 6-Hydroxymethyl-7,8-dihydropterin diphosphate => Dihydropteroate. 6-Hydroxymethyl-7,8-dihydropterin diphosphate + 4-Aminobenzoate <=> Diphosphate + Dihydropteroate (R03067, EC 2.5.1.15). Catalysed by dihydropteroate synthase: folP.
- 4-Phospho-D-erythronate <=> 2-Oxo-3-hydroxy-4-phosphobutanoate. 4-Phospho-D-erythronate + NAD+ <=> 2-Oxo-3-hydroxy-4-phosphobutanoate + NADH + H+ (R04210, EC 1.1.1.290). Catalysed by erythronate-4-phosphate dehydrogenase: pdxB (H1A11_16490).
- 2-Oxo-3-hydroxy-4-phosphobutanoate <=> O-Phospho-4-hydroxy-L-threonine. O-Phospho-4-hydroxy-L-threonine + 2-Oxoglutarate <=> 2-Oxo-3-hydroxy-4-phosphobutanoate + L-Glutamate (R05085, EC 2.6.1.52). Catalysed by phosphoserine aminotransferase: serC (H1A11_04420).
- Pyridoxine phosphate => Pyridoxal phosphate. Pyridoxine phosphate + Oxygen <=> Hydrogen peroxide + Pyridoxal phosphate (R00278, EC 1.4.3.5). Catalysed by pyridoxamine 5'-phosphate oxidase: pdxH (H1A11_04215).
- Pantetheine 4'-phosphate => Dephospho-CoA. ATP + Pantetheine 4'-phosphate <=> Diphosphate + Dephospho-CoA (R03035, EC 2.7.7.3). Catalysed by pantetheine-phosphate adenylyltransferase: coaD (H1A11_15155).
- Thiamin monophosphate => Thiamine. Thiamin monophosphate + H2O <=> Thiamine + Orthophosphate (R02135, EC 3.1.3.1). Catalysed by alkaline phosphatase: H1A11_12275, H1A11_13695.
- L-Glutamine => Carbamoyl phosphate. 2 ATP + L-Glutamine + HCO3- + H2O <=> 2 ADP + Orthophosphate + L-Glutamate + Carbamoyl phosphate (R00575, EC 6.3.5.5). Catalysed by carbamoyl-phosphate synthase large subunit: carB (H1A11_07720), carB (H1A11_12815); carbamoyl-phosphate synthase small subunit: carA (H1A11_07725).
- Carbamoyl phosphate => N-Carbamoyl-L-aspartate. Carbamoyl phosphate + L-Aspartate <=> Orthophosphate + N-Carbamoyl-L-aspartate (R01397, EC 2.1.3.2). Catalysed by aspartate carbamoyltransferase catalytic subunit: pyrB (H1A11_06420).
- Orotidine 5'-phosphate => UMP. Orotidine 5'-phosphate <=> UMP + CO2 (R00965, EC 4.1.1.23). Catalysed by orotidine-5'-phosphate decarboxylase: pyrF (H1A11_01205).
- Pantothenate => D-4'-Phosphopantothenate. ATP + Pantothenate <=> ADP + D-4'-Phosphopantothenate (R03018, EC 2.7.1.33). Catalysed by type II pantothenate kinase: coaW (H1A11_11170).
- 8-Amino-7-(carboxyamino)nonanoate => Dethiobiotin. 8-Amino-7-(carboxyamino)nonanoate + ATP <=> Dethiobiotin + ADP + Orthophosphate (R12934, EC 6.3.3.3). Catalysed by dethiobiotin synthetase: bioD.
- N6-(1,2-Dicarboxyethyl)-AMP => AMP. N6-(1,2-Dicarboxyethyl)-AMP <=> Fumarate + AMP (R01083, EC 4.3.2.2). Catalysed by adenylosuccinate lyase: purB (H1A11_12795).
- 5,10-Methylenetetrahydrofolate <=> 5,10-Methenyltetrahydrofolate. 5,10-Methylenetetrahydrofolate + NADP+ <=> 5,10-Methenyltetrahydrofolate + NADPH (R01220, EC 1.5.1.5). Catalysed by methylenetetrahydrofolate dehydrogenase (NADP+) / methenyltetrahydrofolate cyclohydrolase: folD (H1A11_09550).
- 5,10-Methenyltetrahydrofolate <=> 10-Formyltetrahydrofolate. 5,10-Methenyltetrahydrofolate + H2O <=> 10-Formyltetrahydrofolate + H+ (R01655, EC 3.5.4.9). Catalysed by methylenetetrahydrofolate dehydrogenase (NADP+) / methenyltetrahydrofolate cyclohydrolase: folD.
- 7,8-Dihydroneopterin 3'-triphosphate => 7,8-Dihydroneopterin. 7,8-Dihydroneopterin 3'-triphosphate + 3 H2O <=> 7,8-Dihydroneopterin + 3 Orthophosphate (R04620, EC 3.1.3.1). Catalysed by alkaline phosphatase: H1A11_12275, H1A11_13695.
- GTP => 7,8-Dihydroneopterin 3'-triphosphate. GTP + H2O <=> 7,8-Dihydroneopterin 3'-triphosphate + Formate (R00424, EC 3.5.4.16). Catalysed by GTP cyclohydrolase IA: folE (H1A11_12360).
- 7,8-Dihydroneopterin 3'-triphosphate => 6-Pyruvoyltetrahydropterin. 7,8-Dihydroneopterin 3'-triphosphate <=> 6-Pyruvoyltetrahydropterin + Triphosphate (R04286, EC 4.2.3.12). Catalysed by 6-pyruvoyltetrahydropterin/6-carboxytetrahydropterin synthase: queD (H1A11_02715).
- 4-Amino-5-hydroxymethyl-2-methylpyrimidine => 4-Amino-2-methyl-5-(phosphooxymethyl)pyrimidine. ATP + 4-Amino-5-hydroxymethyl-2-methylpyrimidine <=> ADP + 4-Amino-2-methyl-5-(phosphooxymethyl)pyrimidine (R03471, EC 2.7.1.49). Catalysed by hydroxymethylpyrimidine/phosphomethylpyrimidine kinase: thiD.
- Enzyme N6-(dihydrolipoyl)lysine <=> Enzyme N6-(lipoyl)lysine. Enzyme N6-(dihydrolipoyl)lysine + NAD+ <=> Enzyme N6-(lipoyl)lysine + NADH + H+ (R07618, EC 1.8.1.4). Catalysed by dihydrolipoyl dehydrogenase: lpdA (H1A11_15660).
- Pyridoxal <=> Pyridoxal phosphate. ATP + Pyridoxal <=> ADP + Pyridoxal phosphate (R00174, EC 2.7.1.35). Catalysed by pyridoxine kinase: H1A11_02705.
- Nicotinate => Nicotinate D-ribonucleotide. Nicotinate D-ribonucleotide + Diphosphate + ADP + Orthophosphate <=> Nicotinate + 5-Phospho-alpha-D-ribose 1-diphosphate + ATP + H2O + H+ (R01724, EC 6.3.4.21). Catalysed by nicotinate phosphoribosyltransferase: pncB (H1A11_06045).
- Pyridoxine <=> Pyridoxine phosphate. ATP + Pyridoxine <=> ADP + Pyridoxine phosphate (R01909, EC 2.7.1.35). Catalysed by pyridoxine kinase: H1A11_02705.

## Other genes on the map
- H1A11_06430: 2-amino-4-hydroxy-6-hydroxymethyldihydropteridine diphosphokinase [K00950; EC 2.7.6.3]

## Modules complete in this genome
- Pantothenate biosynthesis, valine/L-aspartate => pantothenate (M00119)
- Coenzyme A biosynthesis, pantothenate => CoA (M00120)
- Cobalamin biosynthesis, cobyrinate a,c-diamide => cobalamin (M00122)
- Biotin biosynthesis, pimeloyl-ACP/CoA => biotin (M00123)
- Lipoic acid biosynthesis, plants and bacteria, octanoyl-ACP => dihydrolipoyl-E2/H (M00881)
